filtered-Reactions.tbl (DriesClose/Validation-PaRMMoSaHN): L-lysine degradation X
Organism: an organism or community that the file does not name
7 reactions and 6 genes.

1. 3-aminopropanal:NAD+ oxidoreductase (rxn00653_c0), EC 1.2.1.3, 1.1.1.70
   2 H+ + NADH + beta-Alanine <=> H2O + NAD + 3-Aminopropanal  (cytosol)
   Genes: BCPNCO_18690 or BCPNCO_19415
   KEGG R00904; MetaNetX MNXR95748

2. putrescine:2-oxoglutarate aminotransferase (rxn00856_c0), EC 2.6.1.82
   2-Oxoglutarate + Putrescine => L-Glutamate + 4-Aminobutanal  (cytosol)
   Genes: BCPNCO_02075 or BCPNCO_07120 or BCPNCO_12225
   KEGG R01155; MetaNetX MNXR103337

3. 5-Aminopentanoate:2-oxoglutarate aminotransferase (rxn01631_c0), EC 2.6.1.48
   2-Oxoglutarate + 5-Aminopentanoate <=> L-Glutamate + 5-Oxopentanoate  (cytosol)
   Genes: BCPNCO_02075 or BCPNCO_07445
   KEGG R02274; MetaNetX MNXR95904

4. glutarate-semialdehyde:NAD+ oxidoreductase (rxn01729_c0), EC 1.2.1.20
   H2O + NAD + 5-Oxopentanoate <=> 2 H+ + NADH + Glutarate  (cytosol)
   Genes: BCPNCO_18690
   KEGG R02401; MetaNetX MNXR102248

5. 4-aminobutanal:NAD+ 1-oxidoreductase (rxn01851_c0), EC 1.2.1.3, 1.1.1.70
   H2O + NAD + 4-Aminobutanal => 2 H+ + NADH + GABA  (cytosol)
   Genes: BCPNCO_18690 or BCPNCO_19415
   KEGG R02549; MetaNetX MNXR95191

6. rxn05118 (rxn05118_c0), EC 2.6.1.82
   4-Aminobutanal <=> H2O + 1-Pyrroline  (cytosol)
   Genes: BCPNCO_02075 or BCPNCO_07120 or BCPNCO_12225
   KEGG R07408; MetaNetX MNXR103470

7. 1-pyrroline dehydrogenase (rxn13788_c0), EC 1.2.1.19, 1.5.1.35
   2 H2O + NAD + 1-Pyrroline => 2 H+ + NADH + GABA  (cytosol)
   Genes: BCPNCO_18690
   MetaNetX MNXR114986

Genes: BCPNCO_18690, BCPNCO_19415, BCPNCO_02075, BCPNCO_07120, BCPNCO_12225, BCPNCO_07445